One subsystem of BiGGr 562_5740, a genome-scale metabolic model of Escherichia coli (genome 562.5740): 301 reactions and 271 genes (part 2 of 2).
The model file names no subsystems; reactions are grouped by the subsystem or pathway that their identifiers have in BiGG, VMH, KEGG or MetaCyc, so a group may be only a fragment of its pathway.

- ATP(4-) [cytosol] + H2O [cytosol] + sulfonatoacetate [periplasm] → ADP(3-) [cytosol] + hydron [cytosol] + phosphate [cytosol] + sulfonatoacetate [cytosol]. sulfoacetate transport via ABC system (periplasm), encoded by GFGKDHDB_01136 and GFGKDHDB_01135 and GFGKDHDB_01138.
- ATP(4-) [cytosol] + H2O [cytosol] + ferroheme b(2-) [cytosol] → ADP(3-) [cytosol] + hydron [cytosol] + ferroheme b(2-) [periplasm] + phosphate [cytosol]. protoheme transport via ABC system (periplasm) (EC 3.6.3.41), encoded by GFGKDHDB_02458 and GFGKDHDB_02459 and GFGKDHDB_02457 and GFGKDHDB_02460 and GFGKDHDB_02461.
- ATP(4-) [cytosol] + H2O [cytosol] + L-methionine (S)-S-oxide [periplasm] → ADP(3-) [cytosol] + hydron [cytosol] + L-methionine (S)-S-oxide [cytosol] + phosphate [cytosol]. L-methionine S-oxide transport via ABC system (periplasm), no gene assigned.
- ATP(4-) [cytosol] + H2O [cytosol] + isethionate [periplasm] → ADP(3-) [cytosol] + hydron [cytosol] + isethionate [cytosol] + phosphate [cytosol]. isethionate transport via ABC system (periplasm), encoded by (GFGKDHDB_00379 and GFGKDHDB_00380 and GFGKDHDB_00381) or (GFGKDHDB_01135 and GFGKDHDB_01136 and GFGKDHDB_01138).
- myo-inositol [periplasm] + sodium(1+) [periplasm] → myo-inositol [cytosol] + sodium(1+) [cytosol]. Na+/myo-inositol symporter (periplasm), encoded by GFGKDHDB_04179.
- ATP(4-) [cytosol] + H2O [cytosol] + L-methionine (R)-S-oxide [periplasm] → ADP(3-) [cytosol] + hydron [cytosol] + L-methionine (R)-S-oxide [cytosol] + phosphate [cytosol]. L-methionine R-oxide transport via ABC system (periplasm), no gene assigned.
- ATP(4-) [cytosol] + H2O [cytosol] + methanesulfonate [periplasm] → ADP(3-) [cytosol] + hydron [cytosol] + methanesulfonate [cytosol] + phosphate [cytosol]. methanesulfonate transport via ABC system (periplasm), encoded by GFGKDHDB_01135 and GFGKDHDB_01138 and GFGKDHDB_01136.
- ATP(4-) [cytosol] + H2O [cytosol] + maltose [periplasm] → ADP(3-) [cytosol] + hydron [cytosol] + maltose [cytosol] + phosphate [cytosol]. maltose transport via ABC system (periplasm) (EC 3.6.3.19), encoded by GFGKDHDB_04596 and GFGKDHDB_04598 and GFGKDHDB_04595 and GFGKDHDB_04597.
- alpha-D-mannose 6-phosphate(2-) [periplasm] + 2 phosphate [cytosol] → alpha-D-mannose 6-phosphate(2-) [cytosol] + 2 phosphate [periplasm]. Mannose-6-phosphate transport via phosphate antiport (periplasm), encoded by GFGKDHDB_04164.
- ATP(4-) [cytosol] + cobinamide [periplasm] + H2O [cytosol] → ADP(3-) [cytosol] + cobinamide [cytosol] + hydron [cytosol] + phosphate [cytosol]. Cobinamide transport via ABC system (uptake, periplasm) (EC 3.6.3.33), encoded by GFGKDHDB_01902 and GFGKDHDB_00158 and GFGKDHDB_01900.
- D-mannitol [periplasm] + phosphonatoenolpyruvate [cytosol] → D-mannitol 1-phosphate(2-) [cytosol] + pyruvate [cytosol]. mannitol transport via PEP:Pyr PTS (periplasm), encoded by (GFGKDHDB_02664 and GFGKDHDB_04047 and GFGKDHDB_02665) or (GFGKDHDB_02664 and GFGKDHDB_03253 and GFGKDHDB_03252 and GFGKDHDB_02665) or (GFGKDHDB_02664 and GFGKDHDB_02976 and GFGKDHDB_02974 and GFGKDHDB_02975 and GFGKDHDB_02665).
- NMN(-) [periplasm] → NMN(-) [cytosol]. NMN permease (periplasm), encoded by GFGKDHDB_00823.
- sodium(1+) [periplasm] + (R)-pantothenate [periplasm] → sodium(1+) [cytosol] + (R)-pantothenate [cytosol]. Pantothenate sodium symporter (periplasm), encoded by GFGKDHDB_03697.
- ATP(4-) [cytosol] + H2O [cytosol] + L-proline [periplasm] → ADP(3-) [cytosol] + hydron [cytosol] + phosphate [cytosol] + L-proline [cytosol]. L-proline transport via ABC system (periplasm), encoded by GFGKDHDB_02949 and GFGKDHDB_02950 and GFGKDHDB_02951.
- sodium(1+) [periplasm] + L-proline [periplasm] → sodium(1+) [cytosol] + L-proline [cytosol]. Na+/Proline-L symporter (periplasm), encoded by GFGKDHDB_01212.
- ATP(4-) [cytosol] + H2O [cytosol] + 1,4-butanediammonium [periplasm] → ADP(3-) [cytosol] + hydron [cytosol] + phosphate [cytosol] + 1,4-butanediammonium [cytosol]. putrescine transport via ABC system (periplasm) (EC 3.6.3.31), encoded by (GFGKDHDB_00976 and GFGKDHDB_00977 and GFGKDHDB_00979 and GFGKDHDB_00978) or (GFGKDHDB_01602 and GFGKDHDB_01604 and GFGKDHDB_01603 and GFGKDHDB_01605) or (GFGKDHDB_01317 and GFGKDHDB_01318 and GFGKDHDB_01316 and GFGKDHDB_01315).
- cobamamide [periplasm] + ATP(4-) [cytosol] + H2O [cytosol] → cobamamide [cytosol] + ADP(3-) [cytosol] + hydron [cytosol] + phosphate [cytosol]. Adenosylcobalamin transport via ABC system (periplasm), encoded by GFGKDHDB_01900 and GFGKDHDB_00158 and GFGKDHDB_01902.
- ATP(4-) [cytosol] + (R)-carnitine [periplasm] + H2O [cytosol] → ADP(3-) [cytosol] + (R)-carnitine [cytosol] + hydron [cytosol] + phosphate [cytosol]. L-carnitine transport via ABC system (periplasm), encoded by GFGKDHDB_02951 and GFGKDHDB_02949 and GFGKDHDB_02950.
- ATP(4-) [cytosol] + (E)-4-(trimethylammonio)but-2-enoate [periplasm] + H2O [cytosol] → ADP(3-) [cytosol] + (E)-4-(trimethylammonio)but-2-enoate [cytosol] + hydron [cytosol] + phosphate [cytosol]. crotonobetaine transport via ABC system (periplasm), encoded by GFGKDHDB_02950 and GFGKDHDB_02949 and GFGKDHDB_02951.
- ATP(4-) [cytosol] + H2O [cytosol] + D-ribofuranose [periplasm] → ADP(3-) [cytosol] + hydron [cytosol] + phosphate [cytosol] + D-ribofuranose [cytosol]. D-ribose transport via ABC system (periplasm) (EC 3.6.3.17), encoded by (GFGKDHDB_04847 and GFGKDHDB_04845 and GFGKDHDB_04846 and GFGKDHDB_04848) or (GFGKDHDB_04253 and GFGKDHDB_04254 and GFGKDHDB_04252 and GFGKDHDB_04251) or (GFGKDHDB_04706 and GFGKDHDB_04704 and GFGKDHDB_04705).
- sn-glycerol 3-phosphate(2-) [periplasm] + phosphate [cytosol] → sn-glycerol 3-phosphate(2-) [cytosol] + phosphate [periplasm]. Glycerol-3-phosphate : phosphate antiporter (periplasm), encoded by GFGKDHDB_02502.
- glycolate [periplasm] + sodium(1+) [periplasm] → glycolate [cytosol] + sodium(1+) [cytosol]. glycolate transport via sodium symport (periplasm), encoded by GFGKDHDB_04683.
- glycerol [cytosol] ⇌ glycerol [periplasm]. glycerol transport via channel (periplasm), encoded by GFGKDHDB_04454.
- H2O [periplasm] ⇌ H2O [cytosol]. H2O transport via diffusion (periplasm), encoded by GFGKDHDB_00999.
- ATP(4-) [cytosol] + L-glutamine [periplasm] + H2O [cytosol] → ADP(3-) [cytosol] + L-glutamine [cytosol] + hydron [cytosol] + phosphate [cytosol]. L-glutamine transport via ABC system (periplasm) (EC 3.6.3.21), encoded by GFGKDHDB_00886 and GFGKDHDB_00884 and GFGKDHDB_00885.
- ATP(4-) [cytosol] + L-glutamate(1-) [periplasm] + H2O [cytosol] → ADP(3-) [cytosol] + L-glutamate(1-) [cytosol] + hydron [cytosol] + phosphate [cytosol]. L-glutamate transport via ABC system (periplasm) (EC 3.6.3.21), encoded by GFGKDHDB_00712 and GFGKDHDB_00714 and GFGKDHDB_00713 and GFGKDHDB_00711.
- ATP(4-) [cytosol] + H2O [cytosol] + L-histidine zwitterion [periplasm] → ADP(3-) [cytosol] + hydron [cytosol] + L-histidine zwitterion [cytosol] + phosphate [cytosol]. L-histidine transport via ABC system (periplasm) (EC 3.6.3.21), encoded by GFGKDHDB_02569 and GFGKDHDB_02568 and GFGKDHDB_02570 and GFGKDHDB_02571.
- L-glutamate(1-) [periplasm] + sodium(1+) [periplasm] → L-glutamate(1-) [cytosol] + sodium(1+) [cytosol]. Na+/glutamate symport (periplasm), encoded by GFGKDHDB_04133.
- D-glyceraldehyde [periplasm] ⇌ D-glyceraldehyde [cytosol]. Glyceraldehyde facilitated diffusion (periplasm), encoded by GFGKDHDB_04454.
- D-glucopyranose [periplasm] + phosphonatoenolpyruvate [cytosol] → D-glucopyranose 6-phosphate(2-) [cytosol] + pyruvate [cytosol]. D-glucose transport via PEP:Pyr PTS (periplasm), encoded by (GFGKDHDB_01809 and GFGKDHDB_02664 and GFGKDHDB_02666 and GFGKDHDB_02665) or (GFGKDHDB_01293 and GFGKDHDB_02665 and GFGKDHDB_02664 and GFGKDHDB_02666) or (GFGKDHDB_02008 and GFGKDHDB_02664 and GFGKDHDB_02007 and GFGKDHDB_02006 and GFGKDHDB_02665).
- carbamimidic acid [periplasm] ⇌ carbamimidic acid [cytosol]. Urea transport via facilitate diffusion (periplasm), encoded by GFGKDHDB_04454.
- ATP(4-) [cytosol] + sn-glycerol 3-phosphate(2-) [periplasm] + H2O [cytosol] → ADP(3-) [cytosol] + sn-glycerol 3-phosphate(2-) [cytosol] + hydron [cytosol] + phosphate [cytosol]. sn-Glycerol 3-phosphate transport via ABC system (periplasm) (EC 3.6.3.20), encoded by GFGKDHDB_03873 and GFGKDHDB_03872 and GFGKDHDB_03874 and GFGKDHDB_03871.
- ATP(4-) [cytosol] + alpha-D-galactose [periplasm] + H2O [cytosol] → ADP(3-) [cytosol] + alpha-D-galactose [cytosol] + hydron [cytosol] + phosphate [cytosol]. D-galactose transport via ABC system (periplasm) (EC 3.6.3.17), encoded by (GFGKDHDB_02409 and GFGKDHDB_02410 and GFGKDHDB_02411) or (GFGKDHDB_04845 and GFGKDHDB_04847 and GFGKDHDB_04846 and GFGKDHDB_04848).
- arsenite(3-) [cytosol] + ATP(4-) [cytosol] + H2O [cytosol] → ADP(3-) [cytosol] + arsenite(3-) [periplasm] + hydron [cytosol] + phosphate [cytosol]. arsenite efflux via ATP hydrolysis (periplasm) (EC 3.6.3.16), encoded by GFGKDHDB_03921.
- cellobiose [extracellular space] + phosphonatoenolpyruvate [cytosol] → 6-phosphonato-beta-D-glucosyl-(1->4)-D-glucose(2-) [cytosol] + pyruvate [cytosol]. cellobiose transport via PEP:Pyr PTS, encoded by (GFGKDHDB_02987 and GFGKDHDB_02665 and GFGKDHDB_02664) or (GFGKDHDB_02665 and GFGKDHDB_01928 and GFGKDHDB_01927 and GFGKDHDB_01926 and GFGKDHDB_02664).
- D-mannopyranose [periplasm] + phosphonatoenolpyruvate [cytosol] → alpha-D-mannose 6-phosphate(2-) [cytosol] + pyruvate [cytosol]. D-mannose transport via PEP:Pyr PTS (periplasm), encoded by GFGKDHDB_02008 and GFGKDHDB_02007 and GFGKDHDB_02006 and GFGKDHDB_02665 and GFGKDHDB_02664.
- maltose [periplasm] + phosphonatoenolpyruvate [cytosol] → alpha-maltose 6'-phosphate(2-) [cytosol] + pyruvate [cytosol]. maltose transport via PEP:Pyr PTS (periplasm), encoded by GFGKDHDB_01809 and GFGKDHDB_02666 and GFGKDHDB_02664 and GFGKDHDB_02665.
- ATP(4-) [cytosol] + D-cysteine zwitterion [periplasm] + H2O [cytosol] → ADP(3-) [cytosol] + D-cysteine zwitterion [cytosol] + hydron [cytosol] + phosphate [cytosol]. D-cysteine uptake via ABC system (periplasm), no gene assigned.
- ATP(4-) [cytosol] + D-glucopyranose [periplasm] + H2O [cytosol] → ADP(3-) [cytosol] + D-glucopyranose [cytosol] + hydron [cytosol] + phosphate [cytosol]. D-glucose transport via ABC system (periplasm) (EC 3.6.3.17), encoded by GFGKDHDB_02410 and GFGKDHDB_02409 and GFGKDHDB_02411.
- O-acetyl-L-serine [cytosol] → O-acetyl-L-serine [periplasm]. O-Acetyl-L-serine export via facilitated transport, encoded by GFGKDHDB_02881 or GFGKDHDB_01702.
- ATP(4-) [cytosol] + sn-glycero-3-phosphoglycerol(1-) [periplasm] + H2O [cytosol] → ADP(3-) [cytosol] + sn-glycero-3-phosphoglycerol(1-) [cytosol] + hydron [cytosol] + phosphate [cytosol]. sn-glycerol-3-phosphoglycerol transport via ABC system (periplasm), encoded by GFGKDHDB_03871 and GFGKDHDB_03872 and GFGKDHDB_03874 and GFGKDHDB_03873.
- ATP(4-) [cytosol] + 1-(sn-glycero-3-O-phosphonato)-1D-myo-inositol [periplasm] + H2O [cytosol] → ADP(3-) [cytosol] + 1-(sn-glycero-3-O-phosphonato)-1D-myo-inositol [cytosol] + hydron [cytosol] + phosphate [cytosol]. sn-glycerol-3-phosphoethanolamine transport via ABC system (periplasm), encoded by GFGKDHDB_03871 and GFGKDHDB_03872 and GFGKDHDB_03874 and GFGKDHDB_03873.
- ATP(4-) [cytosol] + sn-glycero-3-phosphoserine(1-) [periplasm] + H2O [cytosol] → ADP(3-) [cytosol] + sn-glycero-3-phosphoserine(1-) [cytosol] + hydron [cytosol] + phosphate [cytosol]. sn-glycerol-3-phosphoserine transport via ABC system (periplasm), encoded by GFGKDHDB_03871 and GFGKDHDB_03872 and GFGKDHDB_03874 and GFGKDHDB_03873.
- ATP(4-) [cytosol] + H2O [cytosol] + 1,2-dihexadecanoyl-sn-glycerol-3-phosphate(2-) [cytosol] → ADP(3-) [cytosol] + hydron [cytosol] + 1,2-dihexadecanoyl-sn-glycerol-3-phosphate(2-) [periplasm] + phosphate [cytosol]. phosphatidate transport via ABC system (n-C16:0, periplasm), encoded by GFGKDHDB_01116.
- D-alanyl-D-alanine zwitterion [periplasm] + ATP(4-) [cytosol] + H2O [cytosol] → ADP(3-) [cytosol] + D-alanyl-D-alanine zwitterion [cytosol] + hydron [cytosol] + phosphate [cytosol]. D-alanyl-D-alanine (DalaDala) transport via ABC system (periplasm), encoded by (GFGKDHDB_03979 and GFGKDHDB_03976 and GFGKDHDB_03977 and GFGKDHDB_03974 and GFGKDHDB_03975) or (GFGKDHDB_01651 and GFGKDHDB_01650 and GFGKDHDB_01647 and GFGKDHDB_01649 and GFGKDHDB_01648).
- ATP(4-) [cytosol] + glycerophosphatidylethanolamine [periplasm] + H2O [cytosol] → ADP(3-) [cytosol] + glycerophosphatidylethanolamine [cytosol] + hydron [cytosol] + phosphate [cytosol]. sn-glycerol-3-phosphoethanolamine transport via ABC system (periplasm), encoded by GFGKDHDB_03871 and GFGKDHDB_03872 and GFGKDHDB_03874 and GFGKDHDB_03873.
- ATP(4-) [cytosol] + choline alfoscerate [periplasm] + H2O [cytosol] → ADP(3-) [cytosol] + choline alfoscerate [cytosol] + hydron [cytosol] + phosphate [cytosol]. sn-glycerol-3-phosphocholine transport via ABC system (periplasm), encoded by GFGKDHDB_03871 and GFGKDHDB_03872 and GFGKDHDB_03874 and GFGKDHDB_03873.
- 1,2-di-(7Z-tetradecenoyl)-sn-glycerol [periplasm] → 1,2-di-(7Z-tetradecenoyl)-sn-glycerol [cytosol]. 1,2 diacylglycerol transport via flipping (periplasm to cytoplasm, n-C14:1), no gene assigned.
- ATP(4-) [cytosol] + H2O [cytosol] + L-prolinylglycine zwitterion [periplasm] → ADP(3-) [cytosol] + hydron [cytosol] + phosphate [cytosol] + L-prolinylglycine zwitterion [cytosol]. L-Prolinylglycine (Pro-Gly) transport via ABC system (periplasm), encoded by GFGKDHDB_03979 and GFGKDHDB_03976 and GFGKDHDB_03974 and GFGKDHDB_03975 and GFGKDHDB_03977.
- beta-D-fructofuranose [periplasm] + phosphonatoenolpyruvate [cytosol] → beta-D-fructofuranose 6-phosphate(2-) [cytosol] + pyruvate [cytosol]. Fructose transport via PEP:Pyr PTS (f6p generating) (periplasm), encoded by GFGKDHDB_02007 and GFGKDHDB_02006 and GFGKDHDB_02665 and GFGKDHDB_02008 and GFGKDHDB_02664.
- D-glucopyranose 6-phosphate(2-) [periplasm] + 2 phosphate [cytosol] → D-glucopyranose 6-phosphate(2-) [cytosol] + 2 phosphate [periplasm]. Glucose-6-phosphate transport via phosphate antiport (periplasm), encoded by GFGKDHDB_04164.
- (S)-propane-1,2-diol [periplasm] ⇌ (S)-propane-1,2-diol [cytosol]. (S)-Propane-1,2-diol facilitated transport (periplasm), no gene assigned.
- 2-ammonio-2-deoxy-D-glucopyranose [periplasm] + phosphonatoenolpyruvate [cytosol] → alpha-D-glucosamine 6-phosphate(1-) [cytosol] + pyruvate [cytosol]. D-glucosamine transport via PEP:Pyr PTS (periplasm), encoded by GFGKDHDB_02664 and GFGKDHDB_02665 and GFGKDHDB_02008 and GFGKDHDB_02006 and GFGKDHDB_02007.
- (R)-propane-1,2-diol [periplasm] ⇌ (R)-propane-1,2-diol [cytosol]. (R)-Propane-1,2-diol facilitated transport (periplasm), no gene assigned.
- ATP(4-) [cytosol] + H2O [cytosol] + (KDO)2-lipid IVA(6-) [cytosol] → ADP(3-) [cytosol] + hydron [cytosol] + (KDO)2-lipid IVA(6-) [periplasm] + phosphate [cytosol]. KDO(2)-lipid IV A transport via ABC system (periplasm), encoded by GFGKDHDB_01116.
- beta-D-fructofuranose 6-phosphate(2-) [periplasm] + 2 phosphate [cytosol] → beta-D-fructofuranose 6-phosphate(2-) [cytosol] + 2 phosphate [periplasm]. Fructose-6-phosphate transport via phosphate antiport (periplasm), encoded by GFGKDHDB_04164.
- propanal [cytosol] ⇌ propanal [periplasm]. propanal transport via channel (periplasm), no gene assigned.
- alpha-D-glucosamine 6-phosphate(1-) [periplasm] + 2 phosphate [cytosol] → alpha-D-glucosamine 6-phosphate(1-) [cytosol] + 2 phosphate [periplasm]. D-Glucosamine 6-phosphate transport via phosphate antiport (periplasm), encoded by GFGKDHDB_04164.
- ATP(4-) [cytosol] + H2O [cytosol] + 1,2-dihexadecanoyl-sn-glycero-3-phosphoethanolamine zwitterion [cytosol] → ADP(3-) [cytosol] + hydron [cytosol] + 1,2-dihexadecanoyl-sn-glycero-3-phosphoethanolamine zwitterion [periplasm] + phosphate [cytosol]. phosphatidylethanolamine transport via ABC system (n-C16:0, periplasm), encoded by GFGKDHDB_01116.
- 1,2 ditetradecanoylglycerol [periplasm] → 1,2 ditetradecanoylglycerol [cytosol]. 1,2 diacylglycerol transport via flipping (periplasm to cytoplasm, n-C14:0), no gene assigned.
- 1,2-dipalmitoyl-sn-glycerol [periplasm] → 1,2-dipalmitoyl-sn-glycerol [cytosol]. 1,2 diacylglycerol transport via flipping (periplasm to cytoplasm, n-C16:0), no gene assigned.
- 1,2-dioctadecanoyl-sn-glycerol [periplasm] → 1,2-dioctadecanoyl-sn-glycerol [cytosol]. 1,2 diacylglycerol transport via flipping (periplasm to cytoplasm, n-C18:0), no gene assigned.
- ATP(4-) [cytosol] + H2O [cytosol] + 1,2-dimyrsitoylphosphatidate(2-) [cytosol] → ADP(3-) [cytosol] + hydron [cytosol] + 1,2-dimyrsitoylphosphatidate(2-) [periplasm] + phosphate [cytosol]. phosphatidate transport via ABC system (n-C14:0, periplasm), encoded by GFGKDHDB_01116.
- 1,2-dilauroyl-sn-glycerol [periplasm] → 1,2-dilauroyl-sn-glycerol [cytosol]. 1,2 diacylglycerol transport via flipping (periplasm to cytoplasm, n-C12:0), no gene assigned.
- PE(0:0/14:0) [periplasm] → PE(0:0/14:0) [cytosol]. 2-Acyl-sn-glycero-3-phosphoethanolamine (n-C14:0) transporter via facilitated diffusion (periplasm), encoded by GFGKDHDB_03114.
- 2-hexadecanoyl-sn-glycero-3-phosphoethanolamine zwitterion [periplasm] → 2-hexadecanoyl-sn-glycero-3-phosphoethanolamine zwitterion [cytosol]. 2-Acyl-sn-glycero-3-phosphoethanolamine (n-C16:0) transporter via facilitated diffusion (periplasm), encoded by GFGKDHDB_03114.
- 2-octadecanoyl-sn-glycero-3-phosphoethanolamine [periplasm] → 2-octadecanoyl-sn-glycero-3-phosphoethanolamine [cytosol]. 2-Acyl-sn-glycero-3-phosphoethanolamine (n-C18:0) transporter via facilitated diffusion (periplasm), encoded by GFGKDHDB_03114.
- ATP(4-) [cytosol] + H2O [cytosol] + 1,2-distearoylphosphatidylethanolamine zwitterion [cytosol] → ADP(3-) [cytosol] + hydron [cytosol] + 1,2-distearoylphosphatidylethanolamine zwitterion [periplasm] + phosphate [cytosol]. phosphatidylethanolamine transport via ABC system (n-C18:0, periplasm), encoded by GFGKDHDB_01116.
- ATP(4-) [cytosol] + L-cysteinylglycine zwitterion [periplasm] + H2O [cytosol] → ADP(3-) [cytosol] + L-cysteinylglycine zwitterion [cytosol] + hydron [cytosol] + phosphate [cytosol]. L-Cysteinylglycine (Cys-Gly) transport via ABC system (periplasm), encoded by GFGKDHDB_03979 and GFGKDHDB_03976 and GFGKDHDB_03977 and GFGKDHDB_03974 and GFGKDHDB_03975.
- 1,2-di-palmitoleoyl-2-sn-glycerol [periplasm] → 1,2-di-palmitoleoyl-2-sn-glycerol [cytosol]. 1,2 diacylglycerol transport via flipping (periplasm to cytoplasm, n-C16:1), no gene assigned.
- 1,2-di-[(11Z)-octadecenoyl]glycerol [periplasm] → 1,2-di-[(11Z)-octadecenoyl]glycerol [cytosol]. 1,2 diacylglycerol transport via flipping (periplasm to cytoplasm, n-C18:1), no gene assigned.
- sodium(1+) [periplasm] + propionate [periplasm] → sodium(1+) [cytosol] + propionate [cytosol]. Na+/Propionate symporter (periplasm), encoded by GFGKDHDB_01212.
- D-xylonate [periplasm] ⇌ D-xylonate [cytosol]. D-xylonate reversible tranposrt (periplasm), no gene assigned.
- 2-deoxy-D-glucopyranose [periplasm] + phosphonatoenolpyruvate [cytosol] → 2-deoxy-D-glucopyranose 6-phosphate(2-) [cytosol] + pyruvate [cytosol]. 2-Deoxy-D-glucose transport via PEP:Pyr PTS (periplasm), encoded by GFGKDHDB_02664 and GFGKDHDB_02006 and GFGKDHDB_02008 and GFGKDHDB_02665 and GFGKDHDB_02007.
- hydroquinone O-beta-D-glucopyranoside [periplasm] + phosphonatoenolpyruvate [cytosol] → arbutin 6-phosphate(2-) [cytosol] + pyruvate [cytosol]. arbutin transport via PEP:Pyr PTS (periplasm), encoded by GFGKDHDB_02987 and GFGKDHDB_02665 and GFGKDHDB_02664.
- pyridoxal [periplasm] → pyridoxal [cytosol]. pyridoxal import, no gene assigned.
- 2,3-diketogulonate [periplasm] + sodium(1+) [periplasm] → 2,3-diketogulonate [cytosol] + sodium(1+) [cytosol]. Na+/ 2,3-Dioxo-L-gulonate symport (periplasm), encoded by GFGKDHDB_04016 and GFGKDHDB_04018 and GFGKDHDB_04017.
- pyridoxine [periplasm] → pyridoxine [cytosol]. pyridoxine import, no gene assigned.
- pyridoxaminium(1+) [periplasm] → pyridoxaminium(1+) [cytosol]. pyridoxamine import, no gene assigned.
- N,N'-diacetylchitobiose [periplasm] + phosphonatoenolpyruvate [cytosol] → diacetylchitobiose-6'-phosphate(2-) [cytosol] + pyruvate [cytosol]. chitobiose transport via PEP:Pyr PTS (periplasm), encoded by GFGKDHDB_01928 and GFGKDHDB_01927 and GFGKDHDB_01926 and GFGKDHDB_02664 and GFGKDHDB_02665.
- fluoride [cytosol] → fluoride [periplasm]. F- efflux transport, encoded by GFGKDHDB_00684.
- 3-sulfopropanediol(1-) [cytosol] → 3-sulfopropanediol(1-) [periplasm]. 2,3-dihydroxypropane 1-sulfonate transporter, encoded by GFGKDHDB_04398.
- 6-sulfo-alpha-D-quinovose(1-) [periplasm] → 6-sulfo-alpha-D-quinovose(1-) [cytosol]. sulfoquinovose transporter, encoded by GFGKDHDB_04397.
- (-)-quinic acid [periplasm] ⇌ (-)-quinic acid [cytosol]. Quinate transport (periplasm), no gene assigned.
- ATP(4-) [cytosol] + glycerol 2-phosphate(2-) [periplasm] + H2O [cytosol] → ADP(3-) [cytosol] + glycerol 2-phosphate(2-) [cytosol] + hydron [cytosol] + phosphate [cytosol]. sn-Glycerol 2-phosphate transport via ABC system (periplasm), encoded by GFGKDHDB_03871 and GFGKDHDB_03874 and GFGKDHDB_03872 and GFGKDHDB_03873.
- L-cystine [cytosol] → L-cystine [periplasm]. cystine efflux transport, encoded by GFGKDHDB_04477.
- pseudouridine [periplasm] → pseudouridine [cytosol]. pseudouridine transport via permease, encoded by GFGKDHDB_02425.
- methane [cytosol] → methane [periplasm]. Methane Transport(periplasm), no gene assigned.
- copper(1+) [cytosol] → copper(1+) [periplasm]. copper transport out via permease (no H+), encoded by GFGKDHDB_03731 or GFGKDHDB_00478 or GFGKDHDB_01544 or GFGKDHDB_00636 or GFGKDHDB_04777 or GFGKDHDB_03244 or GFGKDHDB_00883.
- CO2 [periplasm] ⇌ CO2 [cytosol]. CO2 transporter via diffusion (periplasm), spontaneous (no gene).
- acetaldehyde [periplasm] ⇌ acetaldehyde [cytosol]. acetaldehyde reversible transport (periplasm), spontaneous (no gene).
- formaldehyde [periplasm] ⇌ formaldehyde [cytosol]. formaldehyde transport via diffusion (periplasm), spontaneous (no gene).
- hydrogen sulfide [cytosol] → hydrogen sulfide [periplasm]. h2s transport (periplasm), spontaneous (no gene).
- dihydrogen [periplasm] ⇌ dihydrogen [cytosol]. hydrogen transport diffusion (periplasm), spontaneous (no gene).
- methanol [periplasm] ⇌ methanol [cytosol]. Methanol reversible transport via diffusion (periplasm), spontaneous (no gene).
- ethanol [periplasm] ⇌ ethanol [cytosol]. ethanol reversible transport via diffusion (periplasm), spontaneous (no gene).
- dimethyl sulfoxide [periplasm] ⇌ dimethyl sulfoxide [cytosol]. Dimethyl sulfoxide transport via diffusion (periplasm), spontaneous (no gene).
- 2-(alpha-D-mannosyl)-D-glycerate [periplasm] + phosphonatoenolpyruvate [cytosol] → 2-O-(6-phospho-alpha-D-mannosyl)-D-glycerate [cytosol] + pyruvate [cytosol]. 2-O-alpha-mannosyl-D-glycerate transport via PEP:Pyr PTS (periplasm), encoded by GAP.
- galactitol [periplasm] + phosphonatoenolpyruvate [cytosol] → galactitol 1-phosphate(2-) [cytosol] + pyruvate [cytosol]. Galactitol transport via PEP:Pyr PTS (periplasm), encoded by GAP.
- ATP(4-) [cytosol] + H2O [cytosol] + methylphosphonate(1-) [periplasm] → ADP(3-) [cytosol] + hydron [cytosol] + methylphosphonate(1-) [cytosol] + phosphate [cytosol]. methylpshophonic acid abc transporter, encoded by GAP.
- ATP(4-) [cytosol] + H2O [cytosol] + L-valine zwitterion [periplasm] → ADP(3-) [cytosol] + hydron [cytosol] + phosphate [cytosol] + L-valine zwitterion [cytosol]. L-valine transport via ABC system (periplasm), encoded by GFGKDHDB_03878 and GFGKDHDB_03877 and GFGKDHDB_03881 and GFGKDHDB_03876 and GFGKDHDB_03875.
- hydron [periplasm] + L-valine zwitterion [cytosol] → hydron [cytosol] + L-valine zwitterion [periplasm]. L-valine transport out via proton antiport (periplasm), encoded by (GFGKDHDB_02954 and GFGKDHDB_02953) or GFGKDHDB_04759.
- hydron [periplasm] + L-valine zwitterion [periplasm] → hydron [cytosol] + L-valine zwitterion [cytosol]. L-valine reversible transport via proton symport (periplasm), encoded by GFGKDHDB_00413.
- ATP(4-) [cytosol] + L-cysteine zwitterion [periplasm] + H2O [cytosol] → ADP(3-) [cytosol] + L-cysteine zwitterion [cytosol] + hydron [cytosol] + phosphate [cytosol]. L-cysteine uptake via ABC system (periplasm) (EC 3.6.3.21), encoded by GFGKDHDB_02118 and GFGKDHDB_02120 and GFGKDHDB_02117.
- ATP(4-) [cytosol] + L-cysteine zwitterion [cytosol] + H2O [cytosol] → ADP(3-) [cytosol] + L-cysteine zwitterion [periplasm] + hydron [cytosol] + phosphate [cytosol]. L-cysteine export via ABC system (cytoplasm to periplasm) (EC 3.6.3.21), encoded by GFGKDHDB_01089 and GFGKDHDB_01088.
- L-cysteine zwitterion [cytosol] → L-cysteine zwitterion [periplasm]. L-cysteine export via facilitated transport, encoded by GFGKDHDB_02881 or GFGKDHDB_01702.
- ATP(4-) [cytosol] + H2O [cytosol] + L-leucine zwitterion [periplasm] → ADP(3-) [cytosol] + hydron [cytosol] + L-leucine zwitterion [cytosol] + phosphate [cytosol]. L-leucine transport via ABC system (periplasm), encoded by (GFGKDHDB_03876 and GFGKDHDB_03881 and GFGKDHDB_03878 and GFGKDHDB_03875 and GFGKDHDB_03877) or (GFGKDHDB_03879 and GFGKDHDB_03877 and GFGKDHDB_03876 and GFGKDHDB_03878 and GFGKDHDB_03875).
- hydron [periplasm] + L-leucine zwitterion [cytosol] → hydron [cytosol] + L-leucine zwitterion [periplasm]. L-leucine transport out via proton antiport (periplasm), encoded by GFGKDHDB_01987 or GFGKDHDB_04759.
- hydron [periplasm] + L-leucine zwitterion [periplasm] → hydron [cytosol] + L-leucine zwitterion [cytosol]. L-leucine reversible transport via proton symport (periplasm), encoded by GFGKDHDB_00413.
- ATP(4-) [cytosol] + H2O [cytosol] + L-methionine [periplasm] → ADP(3-) [cytosol] + hydron [cytosol] + L-methionine [cytosol] + phosphate [cytosol]. L-methionine transport via ABC system (periplasm), encoded by GFGKDHDB_00199 and GFGKDHDB_00198 and GFGKDHDB_00200.
- hydron [periplasm] + L-methionine [cytosol] → hydron [cytosol] + L-methionine [periplasm]. L-methionine tranport out via proton antiport (periplasm), encoded by GFGKDHDB_01987 or GFGKDHDB_04759.
- sodium(1+) [periplasm] + L-serine [periplasm] → sodium(1+) [cytosol] + L-serine [cytosol]. L-serine via sodium symport (periplasm), encoded by GFGKDHDB_03524.
- L-serine [cytosol] → L-serine [periplasm]. L-serine export via facilitated transport, encoded by GFGKDHDB_01702.
- hydron [periplasm] + L-serine [periplasm] → hydron [cytosol] + L-serine [cytosol]. L-serine reversible transport via proton symport (periplasm), encoded by GFGKDHDB_03069 or GFGKDHDB_03556.
- ATP(4-) [cytosol] + H2O [cytosol] + L-isoleucine zwitterion [periplasm] → ADP(3-) [cytosol] + hydron [cytosol] + L-isoleucine zwitterion [cytosol] + phosphate [cytosol]. L-isoleucine transport via ABC system (periplasm), encoded by GFGKDHDB_03877 and GFGKDHDB_03876 and GFGKDHDB_03881 and GFGKDHDB_03878 and GFGKDHDB_03875.
- hydron [periplasm] + L-isoleucine zwitterion [cytosol] → hydron [cytosol] + L-isoleucine zwitterion [periplasm]. L-isoleucine transport out via proton antiport (periplasm), encoded by GFGKDHDB_04759.
- hydron [periplasm] + L-isoleucine zwitterion [periplasm] → hydron [cytosol] + L-isoleucine zwitterion [cytosol]. L-isoleucine reversible transport via proton symport (periplasm), encoded by GFGKDHDB_00413.
- ATP(4-) [cytosol] + H2O [cytosol] + spermidine(3+) [periplasm] → ADP(3-) [cytosol] + hydron [cytosol] + phosphate [cytosol] + spermidine(3+) [cytosol]. spermidine transport via ABC system (periplasm) (EC 3.6.3.31), encoded by (GFGKDHDB_01315 and GFGKDHDB_01317 and GFGKDHDB_01316 and GFGKDHDB_01318) or (GFGKDHDB_01605 and GFGKDHDB_01604 and GFGKDHDB_01603 and GFGKDHDB_01602).
- hydron [periplasm] + spermidine(3+) [cytosol] → hydron [cytosol] + spermidine(3+) [periplasm]. spermidine transport out via proton antiport (periplasm), encoded by GFGKDHDB_01789 and GFGKDHDB_01788.
- ATP(4-) [cytosol] + glutathionate(1-) [periplasm] + H2O [cytosol] → ADP(3-) [cytosol] + glutathionate(1-) [cytosol] + hydron [cytosol] + phosphate [cytosol]. Reduced glutathione via ABC system (periplasm), encoded by GFGKDHDB_00909 and GFGKDHDB_00908 and GFGKDHDB_00907 and GFGKDHDB_00910.
- ATP(4-) [cytosol] + glutathionate(1-) [cytosol] + H2O [cytosol] → ADP(3-) [cytosol] + glutathionate(1-) [periplasm] + hydron [cytosol] + phosphate [cytosol]. glutathione export via ABC system (cytoplasm to periplasm), encoded by GFGKDHDB_01088 and GFGKDHDB_01089.
- beta-alanine [periplasm] + hydron [periplasm] → beta-alanine [cytosol] + hydron [cytosol]. beta-alanine transport in via proton symport (periplasm), encoded by GFGKDHDB_04827.
- D-alanine [periplasm] + hydron [periplasm] → D-alanine [cytosol] + hydron [cytosol]. D-alanine transport in via proton symport (periplasm), encoded by GFGKDHDB_04827.
- L-galactonate [periplasm] + hydron [periplasm] → L-galactonate [cytosol] + hydron [cytosol]. L-galactonate transport via proton symport (periplasm), encoded by GFGKDHDB_05033.
- hydron [periplasm] + thymine [cytosol] → hydron [cytosol] + thymine [periplasm]. thymine transport out via proton antiport (periplasm), no gene assigned.
- ethanolaminium(1+) [periplasm] + hydron [periplasm] → ethanolaminium(1+) [cytosol] + hydron [cytosol]. ethanolamine transport in via proton symport, no gene assigned.
- L-alanyl-L-glutamate(1-) [periplasm] + hydron [periplasm] → L-alanyl-L-glutamate(1-) [cytosol] + hydron [cytosol]. L-alanyl-L-glutamate transport in via proton symport (periplasm), encoded by GFGKDHDB_01823 or GFGKDHDB_03914 or GFGKDHDB_04748 or GFGKDHDB_00758.
- L-alanyl-D-glutamate(1-) [periplasm] + hydron [periplasm] → L-alanyl-D-glutamate(1-) [cytosol] + hydron [cytosol]. L-alanyl-D-glutamate transport in via proton symport (periplasm), encoded by GFGKDHDB_00758 or GFGKDHDB_01823 or GFGKDHDB_03914 or GFGKDHDB_04748.
- biotinate [periplasm] + hydron [periplasm] → biotinate [cytosol] + hydron [cytosol]. Biotin transport via proton symport (periplasm), no gene assigned.
- 3 hydron [periplasm] + D-tartrate(2-) [periplasm] → 3 hydron [cytosol] + D-tartrate(2-) [cytosol]. D-tartrate transport via proton symport (3 H) (periplasm), encoded by GFGKDHDB_04740.
- (2R,4S)-2-methyltetrahydrofuran-2,3,3,4-tetrol [cytosol] → (2R,4S)-2-methyltetrahydrofuran-2,3,3,4-tetrol [periplasm]. quorum signal AI-2 exporter, encoded by GFGKDHDB_01790.
- ATP(4-) [cytosol] + H2O [cytosol] + (2R,4S)-2-methyltetrahydrofuran-2,3,3,4-tetrol [periplasm] → ADP(3-) [cytosol] + hydron [cytosol] + (2R,4S)-2-methyltetrahydrofuran-2,3,3,4-tetrol [cytosol] + phosphate [cytosol]. autoinducer-2 ABC transporter, encoded by GFGKDHDB_01685 and GFGKDHDB_01682 and GFGKDHDB_01684 and GFGKDHDB_01683.
- Cholate c [cytosol] + hydron [periplasm] → Cholate c [periplasm] + hydron [cytosol]. cholate transport via proton antiport, encoded by GFGKDHDB_05004.
- 4-hydroxybenzoate [cytosol] + hydron [periplasm] → 4-hydroxybenzoate [periplasm] + hydron [cytosol]. 4-hydroxybenzoate transport out via antiporter, encoded by GFGKDHDB_03671 and GFGKDHDB_03672.
- hydron [periplasm] + 7H-purine-2,6,8-triol [periplasm] → hydron [cytosol] + 7H-purine-2,6,8-triol [cytosol]. uric acid transporter, encoded by GFGKDHDB_03202.
- hydron [periplasm] + D-xylopyranose [periplasm] → hydron [cytosol] + D-xylopyranose [cytosol]. D-xylose transport in via proton symport (periplasm), encoded by GAP.
- cytosine [periplasm] + hydron [periplasm] → cytosine [cytosol] + hydron [cytosol]. cytosine transport in via proton symport (periplasm), encoded by GAP.
- cyanate [periplasm] + hydron [periplasm] → cyanate [cytosol] + hydron [cytosol]. Cyanate transport via proton symport (periplasm), encoded by GAP.
- hydron [periplasm] + S-methyl-L-methionine [periplasm] → hydron [cytosol] + S-methyl-L-methionine [cytosol]. S-methylmethionine permease (periplasm), encoded by GAP.
- fructosyllysine(1+) [periplasm] + hydron [periplasm] → fructosyllysine(1+) [cytosol] + hydron [cytosol]. Fructoselysine transport via proton symport (periplasm), encoded by GAP.
- hydron [periplasm] + psicosyllysine(1+) [periplasm] → hydron [cytosol] + psicosyllysine(1+) [cytosol]. psicoselysine transport via proton symport (periplasm), encoded by GAP.

Subsystem: Transport, Inner Membrane